One subsystem of 679197.3 (emmamglass/ProbioticsAndWomensHealth), a genome-scale metabolic model of Segniliparus rugosus ATCC BAA-974: 3 reactions and 3 genes.
The model file names no subsystems; reactions are grouped by the subsystem or pathway that their identifiers have in BiGG, VMH, KEGG or MetaCyc, so a group may be only a fragment of its pathway.
Gene identifiers with a prefix, such as rtn:A6122_2795, appear to be sequence matches in KEGG and can belong to other species.

1. Cephalosporin-C acetylhdrolase, EC 3.1.1.41
   Cephalosporin C + H2O <=> Deacetylcephalosporin C + Acetate + H+  (cytosol)
   Genes: rtn:A6122_2795

2. N-(5-Amino-5-Carboxypentanoyl)-L-Cysteinyl-D-Valine Synthase, EC 6.3.2.26
   L-Valine + H2O + 3 ATP + L-Cysteine + L-2-Aminoadipate => ACV + 3 PPi + 3 AMP + 6 H+  (cytosol)
   Genes: amyy:YIM_39185

3. penicillin-N,2-oxoglutarate:oxygen oxidoreductase (ring-expanding), EC 1.14.20.1
   Penicillin N + O2 + 2-Oxoglutarate => DAOC + H2O + CO2 + Succinate  (cytosol)
   Genes: aab:A4R43_03205

Genes: rtn:A6122_2795, amyy:YIM_39185, aab:A4R43_03205

Subsystem: Penicillin and cephalosporin biosynthesis